One subsystem of SRR9274966.asm1 (Gibbons-Lab/2021_microbiome_course_data), a genome-scale metabolic model of an organism or community that the file does not name: 48 reactions and 23 genes.
The model file names no subsystems; reactions are grouped by the subsystem or pathway that their identifiers have in BiGG, VMH, KEGG or MetaCyc, so a group may be only a fragment of its pathway.

1. D-alanine-D-alanine ligase (reversible), EC 6.3.2.4
   2 D-Alanine + ATP ⇌ ADP + D-Alanyl-D-alanine + H+ + Phosphate  (cytosol)
   Genes: k141_64_218

2. UDP-N-acetylmuramoyl-L-alanyl-D-glutamyl-meso-2,6-diaminopimeloyl-D-alanyl-D-alanine synthetase, EC 6.3.2.10
   D-Alanyl-D-alanine + ATP + UDP-N-acetylmuramoyl-L-alanyl-D-gamma-glutamyl-meso-2,6-diaminopimelate → ADP + H+ + Phosphate + UDP-N-acetylmuramoyl-L-alanyl-D-glutamyl-meso-2,6-diaminopimeloyl-D-alanyl-D-alanine  (cytosol)
   Genes: k141_40_132

3. Phospho-N-acetylmuramoyl-pentapeptide-transferase (meso-2,6-diaminopimelate), EC 2.7.8.13
   Undecaprenyl phosphate + UDP-N-acetylmuramoyl-L-alanyl-D-glutamyl-meso-2,6-diaminopimeloyl-D-alanyl-D-alanine → Undecaprenyl-diphospho-N-acetylmuramoyl-L-alanyl-D-glutamyl-meso-2,6-diaminopimeloyl-D-alanyl-D-alanine + UMP  (cytosol)
   Genes: k141_40_131

4. UDP-N-acetylglucosamine-N-acetylmuramyl-(pentapeptide)pyrophosphoryl-undecaprenol N-acetylglucosamine transferase, EC 2.4.1.227
   UDP-N-acetyl-D-glucosamine + Undecaprenyl-diphospho-N-acetylmuramoyl-L-alanyl-D-glutamyl-meso-2,6-diaminopimeloyl-D-alanyl-D-alanine → H+ + Undecaprenyl-diphospho-N-acetylmuramoyl-(N-acetylglucosamine)-L-ala-D-glu-meso-2,6-diaminopimeloyl-D-ala-D-ala + UDP  (cytosol)
   Genes: k141_40_128

5. Fatty-acid-CoA ligase (decanoate transport via vectoral Co-A coupling)
   ATP [cytosol] + CoA [cytosol] + Decanoate (n-C10:0) [periplasm] + H+ [periplasm] → AMP [cytosol] + Decanoyl-CoA (n-C10:0CoA) [cytosol] + H+ [cytosol] + Diphosphate [cytosol]
   Genes: k141_38_14 or k141_62_77

6. Fatty-acid-CoA thioesterase (decanoate), EC 3.1.2.2
   Decanoyl-CoA (n-C10:0CoA) + H2O → CoA + Decanoate (n-C10:0) + H+  (cytosol)
   Genes: k141_14_39

7. Fatty-acid-CoA ligase (dodecanoate transport via vectoral Co-A coupling)
   ATP [cytosol] + CoA [cytosol] + Dodecanoate (n-C12:0) [periplasm] + H+ [periplasm] → AMP [cytosol] + Dodecanoyl-CoA (n-C12:0CoA) [cytosol] + H+ [cytosol] + Diphosphate [cytosol]
   Genes: k141_38_14 or k141_62_77

8. Fatty-acid-CoA thioesterase (dodecanoate), EC 3.1.2.2
   Dodecanoyl-CoA (n-C12:0CoA) + H2O → CoA + Dodecanoate (n-C12:0) + H+  (cytosol)
   Genes: k141_14_39

9. Acyl-[acyl-carrier-protein] synthetase  (n-C12:0), EC 6.2.1.
   Acyl carrier protein + ATP + Dodecanoate (n-C12:0) → AMP + Dodecanoyl-ACP (n-C12:0ACP) + Diphosphate  (cytosol)
   Genes: k141_37_18

10. Fatty-acyl-ACP hydrolase, EC 3.1.2.21
   Dodecanoyl-ACP (n-C12:0ACP) + H2O → Acyl carrier protein + Dodecanoate (n-C12:0) + H+  (cytosol)
   Genes: k141_67_9

11. Acyl-[acyl-carrier-protein] synthetase  (n-C14:1), EC 6.2.1.20
   Acyl carrier protein + ATP + Tetradecenoate (n-C14:1) → AMP + Diphosphate + Cis-tetradec-7-enoyl-[acyl-carrier protein] (n-C14:1)  (cytosol)
   Genes: k141_37_18

12. Fatty-acyl-ACP hydrolase, EC 3.1.2.14
   H2O + Cis-tetradec-7-enoyl-[acyl-carrier protein] (n-C14:1) → Acyl carrier protein + H+ + Tetradecenoate (n-C14:1)  (cytosol)
   Genes: k141_67_9

13. Acyl-[acyl-carrier-protein] synthetase  (n-C16:1)
   Acyl carrier protein + ATP + Hexadecenoate (n-C16:1) → AMP + Cis-hexadec-9-enoyl-[acyl-carrier protein] (n-C16:1) + Diphosphate  (cytosol)
   Genes: k141_37_18

14. Fatty-acyl-ACP hydrolase, EC 3.1.2.14
   H2O + Cis-hexadec-9-enoyl-[acyl-carrier protein] (n-C16:1) → Acyl carrier protein + H+ + Hexadecenoate (n-C16:1)  (cytosol)
   Genes: k141_67_9

15. Acyl-[acyl-carrier-protein] synthetase  (n-C8:0), EC 6.2.1.
   Acyl carrier protein + ATP + Octanoate (n-C8:0) → AMP + Octanoyl-ACP (n-C8:0ACP) + Diphosphate  (cytosol)
   Genes: k141_37_18

16. Fatty-acyl-ACP hydrolase, EC 3.1.2.21
   H2O + Octanoyl-ACP (n-C8:0ACP) → Acyl carrier protein + H+ + Octanoate (n-C8:0)  (cytosol)

17. Fatty-acid-CoA ligase (tetradecanoate transport via vectoral Co-A coupling)
   ATP [cytosol] + CoA [cytosol] + H+ [periplasm] + Tetradecanoate (n-C14:0) [periplasm] → AMP [cytosol] + H+ [cytosol] + Diphosphate [cytosol] + Tetradecanoyl-CoA (n-C14:0CoA) [cytosol]
   Genes: k141_38_14 or k141_62_77

18. Fatty-acid-CoA thioesterase (tetradecanoate), EC 3.1.2.2
   H2O + Tetradecanoyl-CoA (n-C14:0CoA) → CoA + H+ + Tetradecanoate (n-C14:0)  (cytosol)
   Genes: k141_14_39

19. Fatty-acid-CoA ligase (tetradecenoate transport via vectoral Co-A coupling)
   ATP [cytosol] + CoA [cytosol] + H+ [periplasm] + Tetradecenoate (n-C14:1) [periplasm] → AMP [cytosol] + H+ [cytosol] + Diphosphate [cytosol] + Tetradecenoyl-CoA (n-C14:1CoA) [cytosol]
   Genes: k141_38_14 or k141_62_77

20. Fatty-acid-CoA thioesterase (tetradecenoate)
   H2O + Tetradecenoyl-CoA (n-C14:1CoA) → CoA + H+ + Tetradecenoate (n-C14:1)  (cytosol)
   Genes: k141_14_39

21. Fatty-acid-CoA ligase (hexadecanoate transport via vectoral Co-A coupling)
   ATP [cytosol] + CoA [cytosol] + H+ [periplasm] + Hexadecanoate (n-C16:0) [periplasm] → AMP [cytosol] + H+ [cytosol] + Palmitoyl-CoA (n-C16:0CoA) [cytosol] + Diphosphate [cytosol]
   Genes: k141_38_14 or k141_62_77

22. Fatty-acid-CoA thioesterase (hexadecanoate), EC 3.1.2.2, 3.1.2.22
   H2O + Palmitoyl-CoA (n-C16:0CoA) → CoA + H+ + Hexadecanoate (n-C16:0)  (cytosol)
   Genes: k141_14_39

23. Fatty-acid-CoA ligase (hexadecenoate transport via vectoral Co-A coupling)
   ATP [cytosol] + CoA [cytosol] + H+ [periplasm] + Hexadecenoate (n-C16:1) [periplasm] → AMP [cytosol] + H+ [cytosol] + Hexadecenoyl-CoA (n-C16:1CoA) [cytosol] + Diphosphate [cytosol]
   Genes: k141_38_14 or k141_62_77

24. Fatty-acid-CoA thioesterase (hexadecenoate)
   H2O + Hexadecenoyl-CoA (n-C16:1CoA) → CoA + H+ + Hexadecenoate (n-C16:1)  (cytosol)
   Genes: k141_14_39

25. Fatty-acid-CoA ligase (octadecanoate transport via vectoral Co-A coupling)
   ATP [cytosol] + CoA [cytosol] + H+ [periplasm] + Octadecanoate (n-C18:0) [periplasm] → AMP [cytosol] + H+ [cytosol] + Diphosphate [cytosol] + Stearoyl-CoA (n-C18:0CoA) [cytosol]
   Genes: k141_38_14 or k141_62_77

26. Fatty-acid-CoA thioesterase (octadecanoate), EC 3.1.2.2
   H2O + Stearoyl-CoA (n-C18:0CoA) → CoA + H+ + Octadecanoate (n-C18:0)  (cytosol)
   Genes: k141_14_39

27. Fatty-acid-CoA ligase (octadecenoate transport via vectoral Co-A coupling)
   ATP [cytosol] + CoA [cytosol] + H+ [periplasm] + Octadecenoate (n-C18:1) [periplasm] → AMP [cytosol] + H+ [cytosol] + Octadecenoyl-CoA (n-C18:1CoA) [cytosol] + Diphosphate [cytosol]
   Genes: k141_38_14 or k141_62_77

28. Fatty-acid-CoA thioesterase (octadecenoate)
   H2O + Octadecenoyl-CoA (n-C18:1CoA) → CoA + H+ + Octadecenoate (n-C18:1)  (cytosol)
   Genes: k141_14_39

29. Fatty-acid-CoA ligase (hexanoate transport via vectoral Co-A coupling)
   ATP [cytosol] + CoA [cytosol] + H+ [periplasm] + Hexanoate (n-C6:0) [periplasm] → AMP [cytosol] + H+ [cytosol] + Hexanoyl-CoA (n-C6:0CoA) [cytosol] + Diphosphate [cytosol]
   Genes: k141_38_14 or k141_62_77

30. Fatty-acid-CoA thioesterase (hexanoate)
   H2O + Hexanoyl-CoA (n-C6:0CoA) → CoA + H+ + Hexanoate (n-C6:0)  (cytosol)
   Genes: k141_14_39

31. Fatty-acid-CoA ligase (octanoate transport via vectoral Co-A coupling)
   ATP [cytosol] + CoA [cytosol] + H+ [periplasm] + Octanoate (n-C8:0) [periplasm] → AMP [cytosol] + H+ [cytosol] + Octanoyl-CoA (n-C8:0CoA) [cytosol] + Diphosphate [cytosol]
   Genes: k141_38_14 or k141_62_77

32. Fatty-acid-CoA thioesterase (octanoate)
   H2O + Octanoyl-CoA (n-C8:0CoA) → CoA + H+ + Octanoate (n-C8:0)  (cytosol)
   Genes: k141_14_39

33. Glucosamine-1-phosphate N-acetyltransferase, EC 2.3.1.157, 2.3.1.4
   Acetyl-CoA + D-Glucosamine 1-phosphate → N-Acetyl-D-glucosamine 1-phosphate + CoA + H+  (cytosol)
   Genes: k141_57_10

34. UDP-N-acetylglucosamine diphosphorylase, EC 2.7.7.23
   N-Acetyl-D-glucosamine 1-phosphate + H+ + UTP → Diphosphate + UDP-N-acetyl-D-glucosamine  (cytosol)
   Genes: k141_57_10

35. UDP-N-acetylglucosamine 1-carboxyvinyltransferase, EC 2.5.1.7
   Phosphoenolpyruvate + UDP-N-acetyl-D-glucosamine → Phosphate + UDP-N-acetyl-3-O-(1-carboxyvinyl)-D-glucosamine  (cytosol)
   Genes: k141_61_24

36. UDP-N-acetylenolpyruvoylglucosamine reductase, EC 1.3.1.98
   H+ + NADPH + UDP-N-acetyl-3-O-(1-carboxyvinyl)-D-glucosamine → NADP+ + UDP-N-acetylmuramate  (cytosol)
   Genes: k141_68_16

37. UDP-N-acetylmuramoyl-L-alanine synthetase, EC 6.3.2.8
   L-Alanine + ATP + UDP-N-acetylmuramate → ADP + H+ + Phosphate + UDP-N-acetylmuramoyl-L-alanine  (cytosol)
   Genes: k141_40_127

38. UDP-N-acetylmuramoyl-L-alanyl-D-glutamate synthetase, EC 6.3.2.9
   ATP + D-Glutamate + UDP-N-acetylmuramoyl-L-alanine → ADP + H+ + Phosphate + UDP-N-acetylmuramoyl-L-alanyl-D-glutamate  (cytosol)
   Genes: k141_40_130

39. UDP-N-acetylmuramoyl-L-alanyl-D-glutamyl-meso-2,6-diaminopimelate synthetase, EC 6.3.2.13
   Meso-2,6-Diaminoheptanedioate + ATP + UDP-N-acetylmuramoyl-L-alanyl-D-glutamate → ADP + H+ + Phosphate + UDP-N-acetylmuramoyl-L-alanyl-D-gamma-glutamyl-meso-2,6-diaminopimelate  (cytosol)
   Genes: k141_40_130 or k141_40_132 or k141_40_94

40. UTP-glucose-1-phosphate uridylyltransferase (irreversible), EC 2.7.7.64, 2.7.7.9
   D-Glucose 1-phosphate + H+ + UTP → Diphosphate + UDPglucose  (cytosol)
   Genes: k141_54_103 or k141_64_69

41. Glutamine-fructose-6-phosphate transaminase, EC 2.6.1.16
   D-Fructose 6-phosphate + L-Glutamine → D-Glucosamine 6-phosphate + L-Glutamate  (cytosol)
   Genes: k141_45_56

42. Phosphoglucosamine mutase, EC 5.4.2.10
   D-Glucosamine 1-phosphate ⇌ D-Glucosamine 6-phosphate  (cytosol)
   Genes: k141_45_44

43. Glutamate racemase, EC 5.1.1.3
   D-Glutamate ⇌ L-Glutamate  (cytosol)
   Genes: k141_70_43

44. Myo-inositol 1-phosphatase, EC 3.1.3.25
   H2O + 1D-myo-Inositol 1-phosphate → Myo-Inositol + Phosphate  (cytosol)
   Genes: k141_65_54

45. Undecaprenyl-diphosphatase
   H2O + Undecaprenyl diphosphate → H+ + Phosphate + Undecaprenyl phosphate  (cytosol)
   Genes: k141_54_85

46. Undecaprenyl-diphosphatase (periplasm)
   H2O + Undecaprenyl diphosphate → H+ + Phosphate + Undecaprenyl phosphate  (extracellular space)
   Genes: k141_54_85

47. GDP-mannose phyrophosphatase, EC 3.6.1.-, 3.6.1.21
   GDP-D-mannose + H2O → GMP + 2 H+ + D-Mannose 1-phosphate  (cytosol)

48. Mannose-1-phosphate guanylyltransferase (GDP), EC 2.7.7.22
   GDP + H+ + D-Mannose 1-phosphate → GDP-D-mannose + Phosphate  (cytosol)
   Genes: k141_62_69 or k141_64_69

Genes: k141_37_18, k141_64_218, k141_67_9, k141_14_39, k141_38_14, k141_62_77, k141_57_10, k141_54_103, k141_64_69, k141_45_56, k141_70_43, k141_62_69, k141_65_54, k141_40_131, k141_45_44, k141_40_130, k141_40_132, k141_40_94, k141_61_24, k141_40_128, k141_40_127, k141_68_16, k141_54_85

Subsystem: Cell Envelope Biosynthesis